Monobactam biosynthesis - Yersinia pestis 91001 (biovar Microtus)
KEGG pathway ypm00261
Organism: Yersinia pestis 91001 (biovar Microtus) (Prokaryotes > Bacteria > Enterobacteria > Yersinia)
Projected from a reference pathway through KEGG orthologs, so not all of it need apply to this organism.
Class: Metabolism > Biosynthesis of other secondary metabolites

Monobactams are beta-lactam antibiotics containing a monocyclic beta-lactam nucleus, which is structurally different from penicillin and cephalosporin core structures with another fused ring. This diagram shows biosynthesis of nocardicin A, a naturally occurring monobactam, via the pentapeptide formed by condensation of L-4-hydroxyphenylglycine (L-pHPG), L-arginine and L-serine. Other naturally occurring monobactams are also shown but the biosynthetic pathway is not yet fully characterized. Sulfazecin and other 3-aminomonobactamic acid derivatives are derived from serine or threonine, and tabtoxinine-beta-lactam is a phytotoxin. Aztreonam, a synthetic monobactam originally isolated as SQ 26,180 from Chromobacterium violaceum, is the first clinically used monobactam.

## Reactions
* L-Aspartate => 4-Phospho-L-aspartate. ATP + L-Aspartate <=> ADP + 4-Phospho-L-aspartate (R00480, EC 2.7.2.4). Catalysed by aspartate kinase: lysC2 (YP_3081); bifunctional aspartokinase / homoserine dehydrogenase 1: thrA (YP_3723); bifunctional aspartokinase / homoserine dehydrogenase 2: metL (YP_0118).
* Sulfate => Adenylyl sulfate. ATP + Sulfate <=> Diphosphate + Adenylyl sulfate (R00529, EC 2.7.7.4). Catalysed by sulfate adenylyltransferase subunit 1: cysN (YP_0322); sulfate adenylyltransferase subunit 2: cysD (YP_0321).
* Pyruvate + L-Aspartate 4-semialdehyde => (2S,4S)-4-Hydroxy-2,3,4,5-tetrahydrodipicolinate. L-Aspartate 4-semialdehyde + Pyruvate <=> (2S,4S)-4-Hydroxy-2,3,4,5-tetrahydrodipicolinate + H2O (R10147, EC 4.3.3.7). Catalysed by 4-hydroxy-tetrahydrodipicolinate synthase: dapA2 (YP_2684).
* (2S,4S)-4-Hydroxy-2,3,4,5-tetrahydrodipicolinate => 2,3,4,5-Tetrahydrodipicolinate. 2,3,4,5-Tetrahydrodipicolinate + NAD+ + H2O <=> (2S,4S)-4-Hydroxy-2,3,4,5-tetrahydrodipicolinate + NADH + H+ (R04198, EC 1.17.1.8). Catalysed by 4-hydroxy-tetrahydrodipicolinate reductase: dapB (YP_3699).
* (2S,4S)-4-Hydroxy-2,3,4,5-tetrahydrodipicolinate => 2,3,4,5-Tetrahydrodipicolinate. 2,3,4,5-Tetrahydrodipicolinate + NADP+ + H2O <=> (2S,4S)-4-Hydroxy-2,3,4,5-tetrahydrodipicolinate + NADPH + H+ (R04199, EC 1.17.1.8). Catalysed by 4-hydroxy-tetrahydrodipicolinate reductase: dapB.

## Other genes on the map
* asd2 (YP_3311): aspartate semialdehyde dehydrogenase [K00133; EC 1.2.1.11]
